Keratan sulfate degradation in Homo sapiens
Subsystem of blankName (saracardoso/Metabolic_Models), a genome-scale metabolic model of Homo sapiens. It holds 76 reactions and 13 genes.

- H2O + keratan sulfate I => 6-deoxy-L-galactose + keratan sulfate I, degradation product 1 in the extracellular. MAR07373 (EC 3.2.1.51), encoded by FUCA2 or FUCA1. MetaNetX MNXR99685. Closed in the default model.
- H2O + keratan sulfate I => 6-deoxy-L-galactose + keratan sulfate I, degradation product 1 in the lysosome. MAR07375 (EC 3.2.1.51), encoded by FUCA2 or FUCA1. MetaNetX MNXR99685.
- H2O + keratan sulfate I, degradation product 1 => [protein]-L-asparagine + keratan sulfate I, degradation product 2 in the lysosome. MAR07376 (EC 3.5.1.26), encoded by AGA. MetaNetX MNXR100044.
- H2O + keratan sulfate I, degradation product 2 => keratan sulfate I, degradation product 3 + N-acetylglucosamine in the lysosome. MAR07377 (EC 3.2.1.96), encoded by ENGASE. MetaNetX MNXR97921.
- H2O + keratan sulfate I, degradation product 3 => keratan sulfate I, degradation product 4 + N-acetylneuraminate in the lysosome. MAR07378 (EC 3.1.6.4, 3.2.1.18, 3.2.1.23, 3.4.16.5), encoded by CTSA and GALNS and GLB1 and NEU1. MetaNetX MNXR104386.
- H2O + keratan sulfate I, degradation product 4 => H+ + keratan sulfate I, degradation product 5 + sulfate in the lysosome. MAR07379 (EC 3.1.6.4, 3.2.1.18, 3.2.1.23, 3.4.16.5), encoded by CTSA and GALNS and GLB1 and NEU1. MetaNetX MNXR104209.
- 2 H2O + keratan sulfate I, degradation product 5 => 2 galactose + keratan sulfate I, degradation product 6 in the lysosome. MAR07380 (EC 3.1.6.4, 3.2.1.18, 3.2.1.23, 3.4.16.5), encoded by CTSA and GALNS and GLB1 and NEU1. MetaNetX MNXR99946.
- H2O + keratan sulfate I, degradation product 6 => H+ + keratan sulfate I, degradation product 7 + sulfate in the lysosome. MAR07381 (EC 3.1.6.14), encoded by GNS. MetaNetX MNXR104210.
- 2 H2O + keratan sulfate I, degradation product 7 => keratan sulfate I, degradation product 8 + 2 N-acetylglucosamine in the lysosome. MAR07383 (EC 3.2.1.52), encoded by HEXB or HEXD or HEXA. MetaNetX MNXR101809.
- H2O + keratan sulfate I, degradation product 8 => galactose + keratan sulfate I, degradation product 9 in the lysosome. MAR07384 (EC 3.1.6.4, 3.2.1.18, 3.2.1.23, 3.4.16.5), encoded by CTSA and GALNS and GLB1 and NEU1. MetaNetX MNXR99947.
- H2O + keratan sulfate I, degradation product 9 => H+ + keratan sulfate I, degradation product 10 + sulfate in the lysosome. MAR07385 (EC 3.1.6.14), encoded by GNS. MetaNetX MNXR104211.
- H2O + keratan sulfate I, degradation product 10 => keratan sulfate I, degradation product 11 + N-acetylglucosamine in the lysosome. MAR07386 (EC 3.2.1.52), encoded by HEXB or HEXD or HEXA. MetaNetX MNXR101810.
- H2O + keratan sulfate I, degradation product 11 => galactose + keratan sulfate I, degradation product 12 in the lysosome. MAR07388 (EC 3.1.6.4, 3.2.1.18, 3.2.1.23, 3.4.16.5), encoded by CTSA and GALNS and GLB1 and NEU1. MetaNetX MNXR99948.
- H2O + keratan sulfate I, degradation product 12 => H+ + keratan sulfate I, degradation product 13 + sulfate in the lysosome. MAR07389 (EC 3.1.6.14), encoded by GNS. MetaNetX MNXR104212.
- H2O + keratan sulfate I, degradation product 13 => keratan sulfate I, degradation product 14 + N-acetylglucosamine in the lysosome. MAR07390 (EC 3.2.1.52), encoded by HEXB or HEXD or HEXA. MetaNetX MNXR101811.
- H2O + keratan sulfate I, degradation product 14 => galactose + keratan sulfate I, degradation product 15 in the lysosome. MAR07392 (EC 3.1.6.4, 3.2.1.18, 3.2.1.23, 3.4.16.5), encoded by CTSA and GALNS and GLB1 and NEU1. MetaNetX MNXR99949.
- H2O + keratan sulfate I, degradation product 15 => H+ + keratan sulfate I, degradation product 16 + sulfate in the lysosome. MAR07393 (EC 3.1.6.14), encoded by GNS. MetaNetX MNXR104213.
- H2O + keratan sulfate I, degradation product 16 => keratan sulfate I, degradation product 17 + N-acetylglucosamine in the lysosome. MAR07394 (EC 3.2.1.52), encoded by HEXB or HEXD or HEXA. MetaNetX MNXR101812.
- H2O + keratan sulfate I, degradation product 17 => galactose + keratan sulfate I, degradation product 18 in the lysosome. MAR07396 (EC 3.1.6.4, 3.2.1.18, 3.2.1.23, 3.4.16.5), encoded by CTSA and GALNS and GLB1 and NEU1. MetaNetX MNXR99950.
- H2O + keratan sulfate I, degradation product 18 => H+ + keratan sulfate I, degradation product 19 + sulfate in the lysosome. MAR07397 (EC 3.1.6.14), encoded by GNS. MetaNetX MNXR104214.
- H2O + keratan sulfate I, degradation product 19 => keratan sulfate I, degradation product 20 + N-acetylglucosamine in the lysosome. MAR07399 (EC 3.2.1.52), encoded by HEXB or HEXD or HEXA. MetaNetX MNXR101813.
- H2O + keratan sulfate I, degradation product 20 => galactose + keratan sulfate I, degradation product 21 in the lysosome. MAR07400 (EC 3.1.6.4, 3.2.1.18, 3.2.1.23, 3.4.16.5), encoded by CTSA and GALNS and GLB1 and NEU1. MetaNetX MNXR99951.
- H2O + keratan sulfate I, degradation product 21 => H+ + keratan sulfate I, degradation product 22 + sulfate in the lysosome. MAR07401 (EC 3.1.6.14), encoded by GNS. MetaNetX MNXR104215.
- H2O + keratan sulfate I, degradation product 22 => keratan sulfate I, degradation product 23 + N-acetylglucosamine in the lysosome. MAR07402 (EC 3.2.1.52), encoded by HEXB or HEXD or HEXA. MetaNetX MNXR101814.
- H2O + keratan sulfate I, degradation product 23 => galactose + keratan sulfate I, degradation product 24 in the lysosome. MAR07404 (EC 3.1.6.4, 3.2.1.18, 3.2.1.23, 3.4.16.5), encoded by CTSA and GALNS and GLB1 and NEU1. MetaNetX MNXR99952.
- H2O + keratan sulfate I, degradation product 24 => H+ + keratan sulfate I, degradation product 25 + sulfate in the lysosome. MAR07405 (EC 3.1.6.14), encoded by GNS. MetaNetX MNXR104216.
- H2O + keratan sulfate I, degradation product 25 => keratan sulfate I, degradation product 26 + N-acetylglucosamine in the lysosome. MAR07406 (EC 3.2.1.52), encoded by HEXB or HEXD or HEXA. MetaNetX MNXR101815.
- H2O + keratan sulfate I, degradation product 26 => galactose + keratan sulfate I, degradation product 27 in the lysosome. MAR07408 (EC 3.1.6.4, 3.2.1.18, 3.2.1.23, 3.4.16.5), encoded by CTSA and GALNS and GLB1 and NEU1. MetaNetX MNXR99934.
- H2O + keratan sulfate I, degradation product 27 => H+ + keratan sulfate I, degradation product 28 + sulfate in the lysosome. MAR07409 (EC 3.1.6.14), encoded by GNS. MetaNetX MNXR104217.
- H2O + keratan sulfate I, degradation product 28 => keratan sulfate I, degradation product 29 + N-acetylglucosamine in the lysosome. MAR07410 (EC 3.2.1.52), encoded by HEXB or HEXD or HEXA. MetaNetX MNXR101816.
- H2O + keratan sulfate I, degradation product 29 => galactose + keratan sulfate I, degradation product 30 in the lysosome. MAR07412 (EC 3.1.6.4, 3.2.1.18, 3.2.1.23, 3.4.16.5), encoded by CTSA and GALNS and GLB1 and NEU1. MetaNetX MNXR99935.
- H2O + keratan sulfate I, degradation product 30 => H+ + keratan sulfate I, degradation product 31 + sulfate in the lysosome. MAR07413 (EC 3.1.6.14), encoded by GNS. MetaNetX MNXR104218.
- H2O + keratan sulfate I, degradation product 31 => keratan sulfate I, degradation product 32 + N-acetylglucosamine in the lysosome. MAR07414 (EC 3.2.1.52), encoded by HEXB or HEXD or HEXA. MetaNetX MNXR101817.
- H2O + keratan sulfate I, degradation product 32 => galactose + keratan sulfate I, degradation product 33 in the lysosome. MAR07416 (EC 3.1.6.4, 3.2.1.18, 3.2.1.23, 3.4.16.5), encoded by CTSA and GALNS and GLB1 and NEU1. MetaNetX MNXR99936.
- H2O + keratan sulfate I, degradation product 33 => H+ + keratan sulfate I, degradation product 34 + sulfate in the lysosome. MAR07417 (EC 3.1.6.14), encoded by GNS. MetaNetX MNXR104220.
- H2O + keratan sulfate I, degradation product 34 => keratan sulfate I, degradation product 35 + N-acetylglucosamine in the lysosome. MAR07419 (EC 3.2.1.52), encoded by HEXB or HEXD or HEXA. MetaNetX MNXR101818.
- H2O + keratan sulfate I, degradation product 35 => galactose + keratan sulfate I, degradation product 36 in the lysosome. MAR07420 (EC 3.1.6.4, 3.2.1.18, 3.2.1.23, 3.4.16.5), encoded by CTSA and GALNS and GLB1 and NEU1. MetaNetX MNXR99937.
- H2O + keratan sulfate I, degradation product 36 => H+ + keratan sulfate I, degradation product 37 + sulfate in the lysosome. MAR07421 (EC 3.1.6.14), encoded by GNS. MetaNetX MNXR104221.
- H2O + keratan sulfate I, degradation product 37 => keratan sulfate I, degradation product 38 + N-acetylglucosamine in the lysosome. MAR07422 (EC 3.2.1.52), encoded by HEXB or HEXD or HEXA. MetaNetX MNXR101820.
- H2O + keratan sulfate I, degradation product 38 => galactose + keratan sulfate I, degradation product 39 in the lysosome. MAR07424 (EC 3.1.6.4, 3.2.1.18, 3.2.1.23, 3.4.16.5), encoded by CTSA and GALNS and GLB1 and NEU1. MetaNetX MNXR99938.
- H2O + keratan sulfate I, degradation product 39 => keratan sulfate I, degradation product 40 + N-acetylglucosamine in the lysosome. MAR07425 (EC 3.2.1.52), encoded by HEXB or HEXD or HEXA. MetaNetX MNXR101821.
- H2O + keratan sulfate I, degradation product 40 => galactose + keratan sulfate I, degradation product 41 in the lysosome. MAR07426 (EC 3.1.6.4, 3.2.1.18, 3.2.1.23, 3.4.16.5), encoded by CTSA and GALNS and GLB1 and NEU1. MetaNetX MNXR99939.
- H2O + keratan sulfate I, degradation product 41 => (alpha-D-mannosyl)2-beta-D-mannosyl-N-acetylglucosamine + N-acetylglucosamine in the lysosome. MAR07427 (EC 3.2.1.52), encoded by HEXB or HEXD or HEXA. MetaNetX MNXR101822.
- 2 H2O + keratan sulfate I, degradation product 36 => H+ + keratan sulfate I, degradation product 38 + N-acetylglucosamine + sulfate in the lysosome. MAR07423 (EC 3.2.1.52), encoded by HEXB or HEXD or HEXA. MetaNetX MNXR101845.
- 2 H2O + keratan sulfate I, degradation product 33 => H+ + keratan sulfate I, degradation product 35 + N-acetylglucosamine + sulfate in the lysosome. MAR07418 (EC 3.2.1.52), encoded by HEXB or HEXD or HEXA. MetaNetX MNXR101844.
- 2 H2O + keratan sulfate I, degradation product 30 => H+ + keratan sulfate I, degradation product 32 + N-acetylglucosamine + sulfate in the lysosome. MAR07415 (EC 3.2.1.52), encoded by HEXB or HEXD or HEXA. MetaNetX MNXR101843.
- 2 H2O + keratan sulfate I, degradation product 27 => H+ + keratan sulfate I, degradation product 29 + N-acetylglucosamine + sulfate in the lysosome. MAR07411 (EC 3.2.1.52), encoded by HEXB or HEXD or HEXA. MetaNetX MNXR101842.
- 2 H2O + keratan sulfate I, degradation product 24 => H+ + keratan sulfate I, degradation product 26 + N-acetylglucosamine + sulfate in the lysosome. MAR07407 (EC 3.2.1.52), encoded by HEXB or HEXD or HEXA. MetaNetX MNXR101841.
- 2 H2O + keratan sulfate I, degradation product 21 => H+ + keratan sulfate I, degradation product 23 + N-acetylglucosamine + sulfate in the lysosome. MAR07403 (EC 3.2.1.52), encoded by HEXB or HEXD or HEXA. MetaNetX MNXR101840.
- 2 H2O + keratan sulfate I, degradation product 18 => H+ + keratan sulfate I, degradation product 20 + N-acetylglucosamine + sulfate in the lysosome. MAR07398 (EC 3.2.1.52), encoded by HEXB or HEXD or HEXA. MetaNetX MNXR101839.
- 2 H2O + keratan sulfate I, degradation product 15 => H+ + keratan sulfate I, degradation product 17 + N-acetylglucosamine + sulfate in the lysosome. MAR07395 (EC 3.2.1.52), encoded by HEXB or HEXD or HEXA. MetaNetX MNXR101838.
- 2 H2O + keratan sulfate I, degradation product 12 => H+ + keratan sulfate I, degradation product 14 + N-acetylglucosamine + sulfate in the lysosome. MAR07391 (EC 3.2.1.52), encoded by HEXB or HEXD or HEXA. MetaNetX MNXR101837.
- 2 H2O + keratan sulfate I, degradation product 9 => H+ + keratan sulfate I, degradation product 11 + N-acetylglucosamine + sulfate in the lysosome. MAR07387 (EC 3.2.1.52), encoded by HEXB or HEXD or HEXA. MetaNetX MNXR101836.
- 3 H2O + keratan sulfate I, degradation product 6 => H+ + keratan sulfate I, degradation product 8 + 2 N-acetylglucosamine + sulfate in the lysosome. MAR07382 (EC 3.2.1.52), encoded by HEXB or HEXD or HEXA. MetaNetX MNXR101857.
- H2O + keratan sulfate II (core 2-linked) => keratan sulfate II (core 2-linked), degradation product 1 + N-acetylneuraminate in the lysosome. MAR07455 (EC 3.1.6.4, 3.2.1.18, 3.2.1.23, 3.4.16.5), encoded by CTSA and GALNS and GLB1 and NEU1. MetaNetX MNXR104387.
- H2O + keratan sulfate II (core 2-linked), degradation product 1 => H+ + keratan sulfate II (core 2-linked), degradation product 2 + sulfate in the lysosome. MAR07456 (EC 3.1.6.4, 3.2.1.18, 3.2.1.23, 3.4.16.5), encoded by CTSA and GALNS and GLB1 and NEU1. MetaNetX MNXR104222.
- 2 H2O + keratan sulfate II (core 2-linked), degradation product 2 => 2 galactose + keratan sulfate II (core 2-linked), degradation product 3 in the lysosome. MAR07457 (EC 3.1.6.4, 3.2.1.18, 3.2.1.23, 3.4.16.5), encoded by CTSA and GALNS and GLB1 and NEU1. MetaNetX MNXR99940.
- H2O + keratan sulfate II (core 2-linked), degradation product 3 => H+ + keratan sulfate II (core 2-linked), degradation product 4 + sulfate in the lysosome. MAR07458 (EC 3.1.6.14), encoded by GNS. MetaNetX MNXR104223.
- H2O + keratan sulfate II (core 2-linked), degradation product 4 => keratan sulfate II (core 2-linked), degradation product 5 + N-acetylglucosamine in the lysosome. MAR07460 (EC 3.2.1.52), encoded by HEXB or HEXD or HEXA. MetaNetX MNXR101823.
- H2O + keratan sulfate II (core 2-linked), degradation product 5 => galactose + keratan sulfate II (core 2-linked), degradation product 6 in the lysosome. MAR07461 (EC 3.1.6.4, 3.2.1.18, 3.2.1.23, 3.4.16.5), encoded by CTSA and GALNS and GLB1 and NEU1. MetaNetX MNXR99941.
- 2 H2O + keratan sulfate II (core 2-linked), degradation product 6 => H+ + keratan sulfate II (core 2-linked), degradation product 8 + N-acetylglucosamine + sulfate in the lysosome. MAR07462 (EC 3.2.1.52), encoded by HEXB or HEXD or HEXA. MetaNetX MNXR101848.
- H2O + keratan sulfate II (core 2-linked), degradation product 8 => galactose + keratan sulfate II (core 2-linked), degradation product 9 in the lysosome. MAR07465 (EC 3.1.6.4, 3.2.1.18, 3.2.1.23, 3.4.16.5), encoded by CTSA and GALNS and GLB1 and NEU1. MetaNetX MNXR99942.
- H2O + keratan sulfate II (core 2-linked), degradation product 9 => F1alpha + N-acetylglucosamine in the lysosome. MAR07466 (EC 3.2.1.52), encoded by HEXB or HEXD or HEXA. MetaNetX MNXR101825.
- F1alpha + H2O => core 6 + galactose in the lysosome. MAR07467 (EC 3.1.6.4, 3.2.1.18, 3.2.1.23, 3.4.16.5), encoded by CTSA and GALNS and GLB1 and NEU1. MetaNetX MNXR99943.
- core 6 + H2O => N-acetylglucosamine + Tn-antigen in the lysosome. MAR07468, no gene assigned. MetaNetX MNXR101903.
- H+ + Tn-antigen + UDP => [protein]-L-serine + UDP-N-acetyl-D-galactosamine in the lysosome. MAR07469 (EC 3.2.1.49), encoded by NAGA. MetaNetX MNXR100001.
- H+ + Tn-antigen + UDP => UDP-N-acetyl-D-galactosamine + Protein-Linked Serine Or Threonine Residue (O-Glycosylation Site) in the lysosome. N-Acetylgalactosaminidase, Alpha- (EC 3.2.1.49), encoded by NAGA. PMID 2174888, 2551294. MetaNetX MNXR100001. Closed in the default model.
- H2O + keratan sulfate II (core 2-linked), degradation product 6 => H+ + keratan sulfate II (core 2-linked), degradation product 7 + sulfate in the lysosome. MAR07463 (EC 3.1.6.14), encoded by GNS. MetaNetX MNXR104224.
- H2O + keratan sulfate II (core 2-linked), degradation product 7 => keratan sulfate II (core 2-linked), degradation product 8 + N-acetylglucosamine in the lysosome. MAR07464 (EC 3.2.1.52), encoded by HEXB or HEXD or HEXA. MetaNetX MNXR101824.
- 2 H2O + keratan sulfate II (core 2-linked), degradation product 3 => H+ + keratan sulfate II (core 2-linked), degradation product 5 + N-acetylglucosamine + sulfate in the lysosome. MAR07459 (EC 3.2.1.52), encoded by HEXB or HEXD or HEXA. MetaNetX MNXR101847.
- H2O + keratan sulfate II (core 4-linked) => keratan sulfate II (core 4-linked), degradation product 1 + N-acetylneuraminate in the lysosome. MAR07484 (EC 3.1.6.4, 3.2.1.18, 3.2.1.23, 3.4.16.5), encoded by CTSA and GALNS and GLB1 and NEU1. MetaNetX MNXR104388.
- H2O + keratan sulfate II (core 4-linked), degradation product 1 => H+ + keratan sulfate II (core 4-linked), degradation product 2 + sulfate in the lysosome. MAR07485 (EC 3.1.6.4, 3.2.1.18, 3.2.1.23, 3.4.16.5), encoded by CTSA and GALNS and GLB1 and NEU1. MetaNetX MNXR104225.
- 2 H2O + keratan sulfate II (core 4-linked), degradation product 2 => 2 galactose + keratan sulfate II (core 4-linked), degradation product 3 in the lysosome. MAR07486 (EC 3.1.6.4, 3.2.1.18, 3.2.1.23, 3.4.16.5), encoded by CTSA and GALNS and GLB1 and NEU1. MetaNetX MNXR99945.
- H2O + keratan sulfate II (core 4-linked), degradation product 3 => H+ + keratan sulfate II (core 4-linked), degradation product 4 + sulfate in the lysosome. MAR07487 (EC 3.1.6.14), encoded by GNS. MetaNetX MNXR104226.
- 2 H2O + keratan sulfate II (core 4-linked), degradation product 4 => keratan sulfate II (core 2-linked), degradation product 5 + 2 N-acetylglucosamine in the lysosome. MAR07489 (EC 3.2.1.52), encoded by HEXB or HEXD or HEXA. MetaNetX MNXR101826.
- 3 H2O + keratan sulfate II (core 4-linked), degradation product 3 => H+ + keratan sulfate II (core 2-linked), degradation product 5 + 2 N-acetylglucosamine + sulfate in the lysosome. MAR07488 (EC 3.2.1.52), encoded by HEXB or HEXD or HEXA. MetaNetX MNXR101849.

Genes: FUCA2, FUCA1, AGA, ENGASE, CTSA, GALNS, GLB1, NEU1, GNS, HEXB, HEXD, HEXA, NAGA